90245.4 (emmamglass/PATHGENN): fatty acid beta-oxidation II (peroxisome)
Organism: Oligella urethralis
3 reactions and 7 genes.
The model file names no subsystems; reactions are grouped by the subsystem or pathway that their identifiers have in BiGG, VMH, KEGG or MetaCyc, so a group may be only a fragment of its pathway.
Gene identifiers with a prefix, such as our:CEQ07_11355, appear to be sequence matches in KEGG and can belong to other species.

1. Acyl-Coa Oxidase (rxn35692_c), EC 1.3.3.6
   Myristoyl-CoA + O2 → H2O2 + (2E)-Tetradecenoyl-CoA  (cytosol)
   Genes: our:CEQ07_11355 or our:CEQ07_10780 or our:CEQ07_11020 or pla:Plav_0775 or cza:CYCME_1241

2. Acyl-Coa Oxidase (rxn35691_c), EC 1.3.3.6
   O2 + Palmitoyl-CoA → H2O2 + (2E)-Hexadecenoyl-CoA  (cytosol)
   Genes: our:CEQ07_11355 or our:CEQ07_10780 or our:CEQ07_11020 or pla:Plav_0775 or cza:CYCME_1241

3. Acyl-Coa Oxidase (rxn35693_c), EC 1.3.3.6
   Hexanoyl-CoA + O2 → H2O2 + (2E)-Hexenoyl-CoA  (cytosol)
   Genes: our:CEQ07_11355 or our:CEQ07_10780 or tii:DY252_03035 or our:CEQ07_11020 or fnu:FN1424 or pla:Plav_0775 or cza:CYCME_1241

Genes: our:CEQ07_11355, our:CEQ07_10780, our:CEQ07_11020, pla:Plav_0775, cza:CYCME_1241, tii:DY252_03035, fnu:FN1424